v4.1.2 (JBiaggi/GECKO): Biosynthesis of unsaturated fatty acids (part 2 of 2)
Organism: Yarrowia lipolytica
143 reactions and 17 genes.

- 0.534626 prot_Q6CHP1 [cytoplasm] + H+ [endoplasmic reticulum membrane] + 3-oxohexacosanoyl-CoA [endoplasmic reticulum membrane] + NADPH [endoplasmic reticulum membrane] -> NADP(+) [endoplasmic reticulum membrane] + (S)-3-hydroxyhexacosanoyl-CoA [endoplasmic reticulum membrane]. B-ketoacyl-CoA reductase ((S)-3-hydroxyhexacosanoyl-CoA) (EC 1.1.1.330), encoded by YALI0A06787g. PMID 22345606. Reaction included due to orthology and bidirectional BLAST with S. cerevisiae gene, added by getModelFromHomology
- 5.00931 prot_Q6C203 [cytoplasm] + (S)-3-hydroxyhexacosanoyl-CoA [endoplasmic reticulum membrane] -> H2O [endoplasmic reticulum membrane] + trans-hexacos-2-enoyl-CoA [endoplasmic reticulum membrane]. B-hydroxyacyl-CoA dehydratase (trans-hexacos-2-enoyl-CoA) (EC 4.2.1.134), encoded by YALI0F11935g. PMID 22345606. Reaction included due to orthology with S. cerevisiae gene, added by getModelFromHomology
- 5.50078 prot_Q6C203 [cytoplasm] + H2O [endoplasmic reticulum membrane] + trans-hexacos-2-enoyl-CoA [endoplasmic reticulum membrane] -> (S)-3-hydroxyhexacosanoyl-CoA [endoplasmic reticulum membrane]. B-hydroxyacyl-CoA dehydratase (trans-hexacos-2-enoyl-CoA) (reversible) (EC 4.2.1.134), encoded by YALI0F11935g. PMID 22345606. Reaction included due to orthology with S. cerevisiae gene, added by getModelFromHomology
- 70.5784 prot_Q6CHU1 [cytoplasm] + H+ [endoplasmic reticulum membrane] + NADPH [endoplasmic reticulum membrane] + trans-hexacos-2-enoyl-CoA [endoplasmic reticulum membrane] -> NADP(+) [endoplasmic reticulum membrane] + hexacosanoyl-CoA [endoplasmic reticulum membrane]. trans-2-enoyl-CoA reductase (n-C26:0CoA) (EC 1.3.1.93), encoded by YALI0A04983g. PMID 22345606. Reaction included due to orthology with S. cerevisiae gene, added by getModelFromHomology
- 7.27439 prot_Q6CCW6 [cytoplasm] + H+ [endoplasmic reticulum membrane] + stearoyl-CoA [endoplasmic reticulum membrane] + oxygen [endoplasmic reticulum membrane] + NADH [endoplasmic reticulum membrane] -> 2 H2O [endoplasmic reticulum membrane] + NAD [endoplasmic reticulum membrane] + oleoyl-CoA [endoplasmic reticulum membrane]. stearoyl-CoA desaturase (n-C18:0CoA - n-C18:1CoA), ER membrane (EC 1.14.19.1), encoded by YALI0C05951g. PMID 22345606. Reaction included due to orthology and bidirectional BLAST with S. cerevisiae gene, added by getModelFromHomology
- 7.35723 prot_Q6CCW6 [cytoplasm] + H+ [endoplasmic reticulum membrane] + palmitoyl-CoA [endoplasmic reticulum membrane] + oxygen [endoplasmic reticulum membrane] + NADH [endoplasmic reticulum membrane] -> 2 H2O [endoplasmic reticulum membrane] + palmitoleoyl-CoA [endoplasmic reticulum membrane] + NAD [endoplasmic reticulum membrane]. palmitoyl-CoA desaturase (n-C16:0CoA - n-C16:1CoA), ER membrane (EC 1.14.19.1), encoded by YALI0C05951g. PMID 22345606. Reaction included due to orthology and bidirectional BLAST with S. cerevisiae gene, added by getModelFromHomology
- 2.20784 prot_Q6C1N6 [cytoplasm] + H2O [peroxisome] + palmitoleoyl-CoA [peroxisome] -> CoA [peroxisome] + H+ [peroxisome] + palmitoleate [peroxisome]. peroxisomal acyl-CoA thioesterase (16:1) (EC 3.1.2.2), encoded by YALI0F14729g. PMID 16490786. Reaction included due to orthology with S. cerevisiae gene, added by getModelFromHomology
- 2.22484 prot_Q6C1N6 [cytoplasm] + H2O [peroxisome] + oleoyl-CoA [peroxisome] -> CoA [peroxisome] + H+ [peroxisome] + oleate [peroxisome]. peroxisomal acyl-CoA thioesterase (18:1) (EC 3.1.2.2), encoded by YALI0F14729g. PMID 16490786. Reaction included due to orthology with S. cerevisiae gene, added by getModelFromHomology
- 5.24704 prot_O74934 [cytoplasm] + oxygen [peroxisome] + palmitoleoyl-CoA [peroxisome] -> hydrogen peroxide [peroxisome] + trans-2,cis-9-hexadecadienoyl-CoA [peroxisome]. acyl-CoA oxidase (palmitoleoyl-CoA) (EC 1.3.3.6), encoded by YALI0E32835g. PMID 12697341. POX2, POX4, POX5
- 0.714663 prot_Q6C6T0 [cytoplasm] + oxygen [peroxisome] + palmitoleoyl-CoA [peroxisome] -> hydrogen peroxide [peroxisome] + trans-2,cis-9-hexadecadienoyl-CoA [peroxisome]. acyl-CoA oxidase (palmitoleoyl-CoA) (EC 1.3.3.6), encoded by YALI0E06567g. PMID 12697341. POX2, POX4, POX5
- 1.26673 prot_O74936 [cytoplasm] + oxygen [peroxisome] + palmitoleoyl-CoA [peroxisome] -> hydrogen peroxide [peroxisome] + trans-2,cis-9-hexadecadienoyl-CoA [peroxisome]. acyl-CoA oxidase (palmitoleoyl-CoA) (EC 1.3.3.6), encoded by YALI0D24750g. PMID 12697341. POX2, POX4, POX5
- 2.37085 prot_F2Z630 [cytoplasm] + oxygen [peroxisome] + palmitoleoyl-CoA [peroxisome] -> hydrogen peroxide [peroxisome] + trans-2,cis-9-hexadecadienoyl-CoA [peroxisome]. acyl-CoA oxidase (palmitoleoyl-CoA) (EC 1.3.3.6), encoded by YALI0C23859g. PMID 12697341. POX2, POX4, POX5
- 5.15531 prot_F2Z627 [cytoplasm] + oxygen [peroxisome] + palmitoleoyl-CoA [peroxisome] -> hydrogen peroxide [peroxisome] + trans-2,cis-9-hexadecadienoyl-CoA [peroxisome]. acyl-CoA oxidase (palmitoleoyl-CoA) (EC 1.3.3.6), encoded by YALI0E27654g. PMID 12697341. POX2, POX4, POX5
- 2.32789 prot_O74935 [cytoplasm] + oxygen [peroxisome] + palmitoleoyl-CoA [peroxisome] -> hydrogen peroxide [peroxisome] + trans-2,cis-9-hexadecadienoyl-CoA [peroxisome]. acyl-CoA oxidase (palmitoleoyl-CoA) (EC 1.3.3.6), encoded by YALI0F10857g. PMID 12697341. POX2, POX4, POX5
- 5.37312 prot_O74934 [cytoplasm] + oleoyl-CoA [peroxisome] + oxygen [peroxisome] -> hydrogen peroxide [peroxisome] + trans-2,cis-9-octadecadienoyl-CoA [peroxisome]. acyl-CoA oxidase (oleoyl-CoA) (EC 1.3.3.6), encoded by YALI0E32835g. PMID 12697341. POX2, POX4, POX5
- 0.729813 prot_Q6C6T0 [cytoplasm] + oleoyl-CoA [peroxisome] + oxygen [peroxisome] -> hydrogen peroxide [peroxisome] + trans-2,cis-9-octadecadienoyl-CoA [peroxisome]. acyl-CoA oxidase (oleoyl-CoA) (EC 1.3.3.6), encoded by YALI0E06567g. PMID 12697341. POX2, POX4, POX5
- 1.29803 prot_O74936 [cytoplasm] + oleoyl-CoA [peroxisome] + oxygen [peroxisome] -> hydrogen peroxide [peroxisome] + trans-2,cis-9-octadecadienoyl-CoA [peroxisome]. acyl-CoA oxidase (oleoyl-CoA) (EC 1.3.3.6), encoded by YALI0D24750g. PMID 12697341. POX2, POX4, POX5
- 2.39529 prot_F2Z630 [cytoplasm] + oleoyl-CoA [peroxisome] + oxygen [peroxisome] -> hydrogen peroxide [peroxisome] + trans-2,cis-9-octadecadienoyl-CoA [peroxisome]. acyl-CoA oxidase (oleoyl-CoA) (EC 1.3.3.6), encoded by YALI0C23859g. PMID 12697341. POX2, POX4, POX5
- 5.1952 prot_F2Z627 [cytoplasm] + oleoyl-CoA [peroxisome] + oxygen [peroxisome] -> hydrogen peroxide [peroxisome] + trans-2,cis-9-octadecadienoyl-CoA [peroxisome]. acyl-CoA oxidase (oleoyl-CoA) (EC 1.3.3.6), encoded by YALI0E27654g. PMID 12697341. POX2, POX4, POX5
- 2.36514 prot_O74935 [cytoplasm] + oleoyl-CoA [peroxisome] + oxygen [peroxisome] -> hydrogen peroxide [peroxisome] + trans-2,cis-9-octadecadienoyl-CoA [peroxisome]. acyl-CoA oxidase (oleoyl-CoA) (EC 1.3.3.6), encoded by YALI0F10857g. PMID 12697341. POX2, POX4, POX5
- 0.808164 prot_Q05493 [cytoplasm] + CoA [peroxisome] + acetoacetyl-CoA [peroxisome] -> 2 acetyl-CoA [peroxisome]. acetyl-CoA C-acyltransferase (acetyl-CoA) (EC 2.3.1.16), encoded by YALI0E18568g. PMID 12697341. Reaction included due to orthology and bidirectional BLAST with S. cerevisiae gene, added by getModelFromHomology
- 1.86259 prot_Q05493 [cytoplasm] + CoA [peroxisome] + 3-oxohexanoyl-CoA [peroxisome] -> acetyl-CoA [peroxisome] + butanoyl-CoA [peroxisome]. acetyl-CoA C-acyltransferase (butanoyl-CoA) (EC 2.3.1.16), encoded by YALI0E18568g. PMID 12697341. Reaction included due to orthology and bidirectional BLAST with S. cerevisiae gene, added by getModelFromHomology
- 2.01999 prot_Q6C1N6 [cytoplasm] + H2O [peroxisome] + butanoyl-CoA [peroxisome] -> CoA [peroxisome] + H+ [peroxisome] + butyrate [peroxisome]. peroxisomal acyl-CoA thioesterase (4:0) (EC 3.1.2.2), encoded by YALI0F14729g. PMID 16490786. Reaction included due to orthology with S. cerevisiae gene, added by getModelFromHomology
- 1.03391 prot_O74936 [cytoplasm] + oxygen [peroxisome] + butanoyl-CoA [peroxisome] -> hydrogen peroxide [peroxisome] + trans-but-2-enoyl-CoA [peroxisome]. acyl-CoA oxidase (butanoyl-CoA) (EC 1.3.3.6), encoded by YALI0D24750g. PMID 12697341. POX3, POX4, POX5
- oxygen + butanoyl-CoA -> hydrogen peroxide + trans-but-2-enoyl-CoA in the peroxisome. acyl-CoA oxidase (butanoyl-CoA) (EC 1.3.3.6), encoded by YALI0D27654g. PMID 12697341. POX3, POX4, POX5
- 2.17278 prot_F2Z630 [cytoplasm] + oxygen [peroxisome] + butanoyl-CoA [peroxisome] -> hydrogen peroxide [peroxisome] + trans-but-2-enoyl-CoA [peroxisome]. acyl-CoA oxidase (butanoyl-CoA) (EC 1.3.3.6), encoded by YALI0C23859g. PMID 12697341. POX3, POX4, POX5
- 1.86259 prot_Q05493 [cytoplasm] + CoA [peroxisome] + 3-oxooctanoyl-CoA [peroxisome] -> acetyl-CoA [peroxisome] + hexanoyl-CoA [peroxisome]. acetyl-CoA C-acyltransferase (hexanoyl-CoA) (EC 2.3.1.16), encoded by YALI0E18568g. PMID 12697341. Reaction included due to orthology and bidirectional BLAST with S. cerevisiae gene, added by getModelFromHomology
- 2.3453 prot_Q6C1N6 [cytoplasm] + H2O [peroxisome] + hexanoyl-CoA [peroxisome] -> CoA [peroxisome] + H+ [peroxisome] + hexanoate [peroxisome]. peroxisomal acyl-CoA thioesterase (6:0) (EC 3.1.2.2), encoded by YALI0F14729g. PMID 16490786. Reaction included due to orthology with S. cerevisiae gene, added by getModelFromHomology
- 1.07851 prot_O74936 [cytoplasm] + oxygen [peroxisome] + hexanoyl-CoA [peroxisome] -> hydrogen peroxide [peroxisome] + trans-hex-2-enoyl-CoA [peroxisome]. acyl-CoA oxidase (hexanoyl-CoA) (EC 1.3.3.6), encoded by YALI0D24750g. PMID 12697341. POX3, POX4, POX5
- oxygen + hexanoyl-CoA -> hydrogen peroxide + trans-hex-2-enoyl-CoA in the peroxisome. acyl-CoA oxidase (hexanoyl-CoA) (EC 1.3.3.6), encoded by YALI0D27654g. PMID 12697341. POX3, POX4, POX5
- 2.19518 prot_F2Z630 [cytoplasm] + oxygen [peroxisome] + hexanoyl-CoA [peroxisome] -> hydrogen peroxide [peroxisome] + trans-hex-2-enoyl-CoA [peroxisome]. acyl-CoA oxidase (hexanoyl-CoA) (EC 1.3.3.6), encoded by YALI0C23859g. PMID 12697341. POX3, POX4, POX5
- 1.86259 prot_Q05493 [cytoplasm] + CoA [peroxisome] + 3-oxoicosanoyl-CoA [peroxisome] -> acetyl-CoA [peroxisome] + stearoyl-CoA [peroxisome]. acetyl-CoA C-acyltransferase (stearoyl-CoA) (EC 2.3.1.16), encoded by YALI0E18568g. PMID 12697341. Reaction included due to orthology and bidirectional BLAST with S. cerevisiae gene, added by getModelFromHomology
- 1.28613 prot_O74936 [cytoplasm] + oxygen [peroxisome] + stearoyl-CoA [peroxisome] -> hydrogen peroxide [peroxisome] + trans-octadec-2-enoyl-CoA [peroxisome]. acyl-CoA oxidase (octadecanoyl-CoA) (EC 1.3.3.6), encoded by YALI0D24750g.
- 4.23767 prot_Q6C1N6 [cytoplasm] + H2O [peroxisome] + stearoyl-CoA [peroxisome] -> CoA [peroxisome] + H+ [peroxisome] + stearate [peroxisome]. peroxisomal acyl-CoA thioesterase (EC 3.1.2.2), encoded by YALI0F14729g. PMID 10092594. Reaction included due to orthology with S. cerevisiae gene, added by getModelFromHomology
- 1.86259 prot_Q05493 [cytoplasm] + CoA [peroxisome] + 3-oxodocosanoyl-CoA [peroxisome] -> acetyl-CoA [peroxisome] + icosanoyl-CoA [peroxisome]. acetyl-CoA C-acyltransferase (icosanoyl-CoA) (EC 2.3.1.16), encoded by YALI0E18568g. PMID 12697341. Reaction included due to orthology and bidirectional BLAST with S. cerevisiae gene, added by getModelFromHomology
- 6.19813 prot_O74934 [cytoplasm] + oxygen [peroxisome] + icosanoyl-CoA [peroxisome] -> hydrogen peroxide [peroxisome] + trans-icos-2-enoyl-CoA [peroxisome]. acyl-CoA oxidase (icosanoyl-CoA) (EC 1.3.3.6), encoded by YALI0E32835g. PMID 12697341. POX2, POX4, POX5
- 0.737243 prot_Q6C6T0 [cytoplasm] + oxygen [peroxisome] + icosanoyl-CoA [peroxisome] -> hydrogen peroxide [peroxisome] + trans-icos-2-enoyl-CoA [peroxisome]. acyl-CoA oxidase (icosanoyl-CoA) (EC 1.3.3.6), encoded by YALI0E06567g. PMID 12697341. POX2, POX4, POX5
- 1.3112 prot_O74936 [cytoplasm] + oxygen [peroxisome] + icosanoyl-CoA [peroxisome] -> hydrogen peroxide [peroxisome] + trans-icos-2-enoyl-CoA [peroxisome]. acyl-CoA oxidase (icosanoyl-CoA) (EC 1.3.3.6), encoded by YALI0D24750g. PMID 12697341. POX2, POX4, POX5
- 2.40291 prot_F2Z630 [cytoplasm] + oxygen [peroxisome] + icosanoyl-CoA [peroxisome] -> hydrogen peroxide [peroxisome] + trans-icos-2-enoyl-CoA [peroxisome]. acyl-CoA oxidase (icosanoyl-CoA) (EC 1.3.3.6), encoded by YALI0C23859g. PMID 12697341. POX2, POX4, POX5
- 8.67045 prot_F2Z627 [cytoplasm] + oxygen [peroxisome] + icosanoyl-CoA [peroxisome] -> hydrogen peroxide [peroxisome] + trans-icos-2-enoyl-CoA [peroxisome]. acyl-CoA oxidase (icosanoyl-CoA) (EC 1.3.3.6), encoded by YALI0E27654g. PMID 12697341. POX2, POX4, POX5
- 2.3417 prot_O74935 [cytoplasm] + oxygen [peroxisome] + icosanoyl-CoA [peroxisome] -> hydrogen peroxide [peroxisome] + trans-icos-2-enoyl-CoA [peroxisome]. acyl-CoA oxidase (icosanoyl-CoA) (EC 1.3.3.6), encoded by YALI0F10857g. PMID 12697341. POX2, POX4, POX5
- 1.86259 prot_Q05493 [cytoplasm] + CoA [peroxisome] + 3-oxotetracosanoyl-CoA [peroxisome] -> acetyl-CoA [peroxisome] + docosanoyl-CoA [peroxisome]. acetyl-CoA C-acyltransferase (docosanoyl-CoA) (EC 2.3.1.16), encoded by YALI0E18568g. PMID 12697341. Reaction included due to orthology and bidirectional BLAST with S. cerevisiae gene, added by getModelFromHomology
- 6.29058 prot_O74934 [cytoplasm] + oxygen [peroxisome] + docosanoyl-CoA [peroxisome] -> hydrogen peroxide [peroxisome] + trans-docos-2-enoyl-CoA [peroxisome]. acyl-CoA oxidase (docosanoyl-CoA) (EC 1.3.3.6), encoded by YALI0E32835g. PMID 12697341. POX2, POX4, POX5
- 0.750449 prot_Q6C6T0 [cytoplasm] + oxygen [peroxisome] + docosanoyl-CoA [peroxisome] -> hydrogen peroxide [peroxisome] + trans-docos-2-enoyl-CoA [peroxisome]. acyl-CoA oxidase (docosanoyl-CoA) (EC 1.3.3.6), encoded by YALI0E06567g. PMID 12697341. POX2, POX4, POX5
- 1.33469 prot_O74936 [cytoplasm] + oxygen [peroxisome] + docosanoyl-CoA [peroxisome] -> hydrogen peroxide [peroxisome] + trans-docos-2-enoyl-CoA [peroxisome]. acyl-CoA oxidase (docosanoyl-CoA) (EC 1.3.3.6), encoded by YALI0D24750g. PMID 12697341. POX2, POX4, POX5
- 2.42403 prot_F2Z630 [cytoplasm] + oxygen [peroxisome] + docosanoyl-CoA [peroxisome] -> hydrogen peroxide [peroxisome] + trans-docos-2-enoyl-CoA [peroxisome]. acyl-CoA oxidase (docosanoyl-CoA) (EC 1.3.3.6), encoded by YALI0C23859g. PMID 12697341. POX2, POX4, POX5
- 9.53322 prot_F2Z627 [cytoplasm] + oxygen [peroxisome] + docosanoyl-CoA [peroxisome] -> hydrogen peroxide [peroxisome] + trans-docos-2-enoyl-CoA [peroxisome]. acyl-CoA oxidase (docosanoyl-CoA) (EC 1.3.3.6), encoded by YALI0E27654g. PMID 12697341. POX2, POX4, POX5
- 2.37506 prot_O74935 [cytoplasm] + oxygen [peroxisome] + docosanoyl-CoA [peroxisome] -> hydrogen peroxide [peroxisome] + trans-docos-2-enoyl-CoA [peroxisome]. acyl-CoA oxidase (docosanoyl-CoA) (EC 1.3.3.6), encoded by YALI0F10857g. PMID 12697341. POX2, POX4, POX5
- 1.86259 prot_Q05493 [cytoplasm] + CoA [peroxisome] + 3-oxo-cis-hexadec-9-enoyl-CoA [peroxisome] -> acetyl-CoA [peroxisome] + cis-tetradec-7-enoyl-CoA [peroxisome]. acetyl-CoA C-acyltransferase (cis-tetradec-7-enoyl-CoA) (EC 2.3.1.16), encoded by YALI0E18568g. PMID 12697341. Reaction included due to orthology and bidirectional BLAST with S. cerevisiae gene, added by getModelFromHomology
- 2.49909 prot_O74934 [cytoplasm] + oxygen [peroxisome] + cis-tetradec-7-enoyl-CoA [peroxisome] -> hydrogen peroxide [peroxisome] + trans-2,cis-7-tetradecadienoyl-CoA [peroxisome]. acyl-CoA oxidase (cis-tetradec-7-enoyl-CoA) (EC 1.3.3.6), encoded by YALI0E32835g. PMID 12697341. POX2, POX4, POX5
- 2.50977 prot_Q6C6T0 [cytoplasm] + oxygen [peroxisome] + cis-tetradec-7-enoyl-CoA [peroxisome] -> hydrogen peroxide [peroxisome] + trans-2,cis-7-tetradecadienoyl-CoA [peroxisome]. acyl-CoA oxidase (cis-tetradec-7-enoyl-CoA) (EC 1.3.3.6), encoded by YALI0E06567g. PMID 12697341. POX2, POX4, POX5
- 2.52264 prot_O74936 [cytoplasm] + oxygen [peroxisome] + cis-tetradec-7-enoyl-CoA [peroxisome] -> hydrogen peroxide [peroxisome] + trans-2,cis-7-tetradecadienoyl-CoA [peroxisome]. acyl-CoA oxidase (cis-tetradec-7-enoyl-CoA) (EC 1.3.3.6), encoded by YALI0D24750g. PMID 12697341. POX2, POX4, POX5
- 2.53363 prot_F2Z630 [cytoplasm] + oxygen [peroxisome] + cis-tetradec-7-enoyl-CoA [peroxisome] -> hydrogen peroxide [peroxisome] + trans-2,cis-7-tetradecadienoyl-CoA [peroxisome]. acyl-CoA oxidase (cis-tetradec-7-enoyl-CoA) (EC 1.3.3.6), encoded by YALI0C23859g. PMID 12697341. POX2, POX4, POX5
- 2.56409 prot_F2Z627 [cytoplasm] + oxygen [peroxisome] + cis-tetradec-7-enoyl-CoA [peroxisome] -> hydrogen peroxide [peroxisome] + trans-2,cis-7-tetradecadienoyl-CoA [peroxisome]. acyl-CoA oxidase (cis-tetradec-7-enoyl-CoA) (EC 1.3.3.6), encoded by YALI0E27654g. PMID 12697341. POX2, POX4, POX5
- 2.54466 prot_O74935 [cytoplasm] + oxygen [peroxisome] + cis-tetradec-7-enoyl-CoA [peroxisome] -> hydrogen peroxide [peroxisome] + trans-2,cis-7-tetradecadienoyl-CoA [peroxisome]. acyl-CoA oxidase (cis-tetradec-7-enoyl-CoA) (EC 1.3.3.6), encoded by YALI0F10857g. PMID 12697341. POX2, POX4, POX5
- 1.86259 prot_Q05493 [cytoplasm] + CoA [peroxisome] + 3-oxo-cis-tetradec-7-enoyl-CoA [peroxisome] -> acetyl-CoA [peroxisome] + cis-dodec-5-enoyl-CoA [peroxisome]. acetyl-CoA C-acyltransferase (cis-dodec-5-enoyl-CoA) (EC 2.3.1.16), encoded by YALI0E18568g. PMID 12697341. Reaction included due to orthology and bidirectional BLAST with S. cerevisiae gene, added by getModelFromHomology
- 2.49909 prot_O74934 [cytoplasm] + oxygen [peroxisome] + cis-dodec-5-enoyl-CoA [peroxisome] -> hydrogen peroxide [peroxisome] + trans-2,cis-5-dodecadienoyl-CoA [peroxisome]. acyl-CoA oxidase (cis-dodec-5-enoyl-CoA) (EC 1.3.3.6), encoded by YALI0E32835g. PMID 12697341. POX2, POX4, POX5
- 2.50977 prot_Q6C6T0 [cytoplasm] + oxygen [peroxisome] + cis-dodec-5-enoyl-CoA [peroxisome] -> hydrogen peroxide [peroxisome] + trans-2,cis-5-dodecadienoyl-CoA [peroxisome]. acyl-CoA oxidase (cis-dodec-5-enoyl-CoA) (EC 1.3.3.6), encoded by YALI0E06567g. PMID 12697341. POX2, POX4, POX5
- 2.52264 prot_O74936 [cytoplasm] + oxygen [peroxisome] + cis-dodec-5-enoyl-CoA [peroxisome] -> hydrogen peroxide [peroxisome] + trans-2,cis-5-dodecadienoyl-CoA [peroxisome]. acyl-CoA oxidase (cis-dodec-5-enoyl-CoA) (EC 1.3.3.6), encoded by YALI0D24750g. PMID 12697341. POX2, POX4, POX5
- 2.53363 prot_F2Z630 [cytoplasm] + oxygen [peroxisome] + cis-dodec-5-enoyl-CoA [peroxisome] -> hydrogen peroxide [peroxisome] + trans-2,cis-5-dodecadienoyl-CoA [peroxisome]. acyl-CoA oxidase (cis-dodec-5-enoyl-CoA) (EC 1.3.3.6), encoded by YALI0C23859g. PMID 12697341. POX2, POX4, POX5
- 2.56409 prot_F2Z627 [cytoplasm] + oxygen [peroxisome] + cis-dodec-5-enoyl-CoA [peroxisome] -> hydrogen peroxide [peroxisome] + trans-2,cis-5-dodecadienoyl-CoA [peroxisome]. acyl-CoA oxidase (cis-dodec-5-enoyl-CoA) (EC 1.3.3.6), encoded by YALI0E27654g. PMID 12697341. POX2, POX4, POX5
- 2.54466 prot_O74935 [cytoplasm] + oxygen [peroxisome] + cis-dodec-5-enoyl-CoA [peroxisome] -> hydrogen peroxide [peroxisome] + trans-2,cis-5-dodecadienoyl-CoA [peroxisome]. acyl-CoA oxidase (cis-dodec-5-enoyl-CoA) (EC 1.3.3.6), encoded by YALI0F10857g. PMID 12697341. POX2, POX4, POX5
- 1.86259 prot_Q05493 [cytoplasm] + CoA [peroxisome] + 3-oxo-cis-dodec-5-enoyl-CoA [peroxisome] -> acetyl-CoA [peroxisome] + cis-dec-3-enoyl-CoA [peroxisome]. acetyl-CoA C-acyltransferase (cis-dec-3-enoyl-CoA) (EC 2.3.1.16), encoded by YALI0E18568g. PMID 12697341. Reaction included due to orthology and bidirectional BLAST with S. cerevisiae gene, added by getModelFromHomology
- 1.86259 prot_Q05493 [cytoplasm] + CoA [peroxisome] + 3-oxo-cis-octadec-9-enoyl-CoA [peroxisome] -> acetyl-CoA [peroxisome] + cis-hexadec-7-enoyl-CoA [peroxisome]. acetyl-CoA C-acyltransferase (cis-hexadec-7-enoyl-CoA) (EC 2.3.1.16), encoded by YALI0E18568g. PMID 12697341. Reaction included due to orthology and bidirectional BLAST with S. cerevisiae gene, added by getModelFromHomology
- 5.92657 prot_O74934 [cytoplasm] + oxygen [peroxisome] + cis-hexadec-7-enoyl-CoA [peroxisome] -> hydrogen peroxide [peroxisome] + trans-2,cis-7-hexadecadienoyl-CoA [peroxisome]. acyl-CoA oxidase (cis-hexadec-7-enoyl-CoA) (EC 1.3.3.6), encoded by YALI0E32835g. PMID 12697341. POX2, POX4, POX5
- 0.907468 prot_Q6C6T0 [cytoplasm] + oxygen [peroxisome] + cis-hexadec-7-enoyl-CoA [peroxisome] -> hydrogen peroxide [peroxisome] + trans-2,cis-7-hexadecadienoyl-CoA [peroxisome]. acyl-CoA oxidase (cis-hexadec-7-enoyl-CoA) (EC 1.3.3.6), encoded by YALI0E06567g. PMID 12697341. POX2, POX4, POX5
- 1.61412 prot_O74936 [cytoplasm] + oxygen [peroxisome] + cis-hexadec-7-enoyl-CoA [peroxisome] -> hydrogen peroxide [peroxisome] + trans-2,cis-7-hexadecadienoyl-CoA [peroxisome]. acyl-CoA oxidase (cis-hexadec-7-enoyl-CoA) (EC 1.3.3.6), encoded by YALI0D24750g. PMID 12697341. POX2, POX4, POX5
- 2.90487 prot_F2Z630 [cytoplasm] + oxygen [peroxisome] + cis-hexadec-7-enoyl-CoA [peroxisome] -> hydrogen peroxide [peroxisome] + trans-2,cis-7-hexadecadienoyl-CoA [peroxisome]. acyl-CoA oxidase (cis-hexadec-7-enoyl-CoA) (EC 1.3.3.6), encoded by YALI0C23859g. PMID 12697341. POX2, POX4, POX5
- 6.24059 prot_F2Z627 [cytoplasm] + oxygen [peroxisome] + cis-hexadec-7-enoyl-CoA [peroxisome] -> hydrogen peroxide [peroxisome] + trans-2,cis-7-hexadecadienoyl-CoA [peroxisome]. acyl-CoA oxidase (cis-hexadec-7-enoyl-CoA) (EC 1.3.3.6), encoded by YALI0E27654g. PMID 12697341. POX2, POX4, POX5
- 2.88902 prot_O74935 [cytoplasm] + oxygen [peroxisome] + cis-hexadec-7-enoyl-CoA [peroxisome] -> hydrogen peroxide [peroxisome] + trans-2,cis-7-hexadecadienoyl-CoA [peroxisome]. acyl-CoA oxidase (cis-hexadec-7-enoyl-CoA) (EC 1.3.3.6), encoded by YALI0F10857g. PMID 12697341. POX2, POX4, POX5
- 1.86259 prot_Q05493 [cytoplasm] + CoA [peroxisome] + 3-oxo-cis-hexadec-7-enoyl-CoA [peroxisome] -> acetyl-CoA [peroxisome] + cis-tetradec-5-enoyl-CoA [peroxisome]. acetyl-CoA C-acyltransferase (cis-tetradec-5-enoyl-CoA) (EC 2.3.1.16), encoded by YALI0E18568g. PMID 12697341. Reaction included due to orthology and bidirectional BLAST with S. cerevisiae gene, added by getModelFromHomology
- 5.09753 prot_O74934 [cytoplasm] + oxygen [peroxisome] + cis-tetradec-5-enoyl-CoA [peroxisome] -> hydrogen peroxide [peroxisome] + trans-2,cis-5-tetradecadienoyl-CoA [peroxisome]. acyl-CoA oxidase (cis-tetradec-5-enoyl-CoA) (EC 1.3.3.6), encoded by YALI0E32835g. PMID 12697341. POX2, POX4, POX5
- 0.696671 prot_Q6C6T0 [cytoplasm] + oxygen [peroxisome] + cis-tetradec-5-enoyl-CoA [peroxisome] -> hydrogen peroxide [peroxisome] + trans-2,cis-5-tetradecadienoyl-CoA [peroxisome]. acyl-CoA oxidase (cis-tetradec-5-enoyl-CoA) (EC 1.3.3.6), encoded by YALI0E06567g. PMID 12697341. POX2, POX4, POX5
- 1.22654 prot_O74936 [cytoplasm] + oxygen [peroxisome] + cis-tetradec-5-enoyl-CoA [peroxisome] -> hydrogen peroxide [peroxisome] + trans-2,cis-5-tetradecadienoyl-CoA [peroxisome]. acyl-CoA oxidase (cis-tetradec-5-enoyl-CoA) (EC 1.3.3.6), encoded by YALI0D24750g. PMID 12697341. POX2, POX4, POX5
- 2.34025 prot_F2Z630 [cytoplasm] + oxygen [peroxisome] + cis-tetradec-5-enoyl-CoA [peroxisome] -> hydrogen peroxide [peroxisome] + trans-2,cis-5-tetradecadienoyl-CoA [peroxisome]. acyl-CoA oxidase (cis-tetradec-5-enoyl-CoA) (EC 1.3.3.6), encoded by YALI0C23859g. PMID 12697341. POX2, POX4, POX5
- 5.10844 prot_F2Z627 [cytoplasm] + oxygen [peroxisome] + cis-tetradec-5-enoyl-CoA [peroxisome] -> hydrogen peroxide [peroxisome] + trans-2,cis-5-tetradecadienoyl-CoA [peroxisome]. acyl-CoA oxidase (cis-tetradec-5-enoyl-CoA) (EC 1.3.3.6), encoded by YALI0E27654g. PMID 12697341. POX2, POX4, POX5
- 2.28537 prot_O74935 [cytoplasm] + oxygen [peroxisome] + cis-tetradec-5-enoyl-CoA [peroxisome] -> hydrogen peroxide [peroxisome] + trans-2,cis-5-tetradecadienoyl-CoA [peroxisome]. acyl-CoA oxidase (cis-tetradec-5-enoyl-CoA) (EC 1.3.3.6), encoded by YALI0F10857g. PMID 12697341. POX2, POX4, POX5
- 1.86259 prot_Q05493 [cytoplasm] + CoA [peroxisome] + 3-oxo-cis-tetradec-5-enoyl-CoA [peroxisome] -> acetyl-CoA [peroxisome] + cis-dodec-3-enoyl-CoA [peroxisome]. acetyl-CoA C-acyltransferase (cis-dodec-3-enoyl-CoA) (EC 2.3.1.16), encoded by YALI0E18568g. PMID 12697341. Reaction included due to orthology and bidirectional BLAST with S. cerevisiae gene, added by getModelFromHomology